ReBMGlcn (HelgeMonsson/MasterThesis): Tyrosine, Tryptophan, and Phenylalanine Metabolism
Organism: Escherichia coli str. K-12 substr. MG1655
24 reactions and 24 genes.
The model file names no subsystems; reactions are grouped by the subsystem or pathway that their identifiers have in BiGG, VMH, KEGG or MetaCyc, so a group may be only a fragment of its pathway.

1. 3-deoxy-D-arabino-heptulosonate 7-phosphate synthetase, EC 2.5.1.54
   D-Erythrose 4-phosphate + H2O + Phosphoenolpyruvate → 2-Dehydro-3-deoxy-D-arabino-heptonate 7-phosphate + Phosphate  (cytosol)
   Genes: aroF or aroG or aroH

2. 3-dehydroquinate synthase, EC 4.2.3.4
   2-Dehydro-3-deoxy-D-arabino-heptonate 7-phosphate → 3-Dehydroquinate + Phosphate  (cytosol)
   Genes: aroB

3. 3-dehydroquinate dehydratase, irreversible, EC 4.2.1.10
   3-Dehydroquinate → 3-Dehydroshikimate + H2O  (cytosol)
   Genes: aroD

4. Shikimate dehydrogenase, EC 1.1.1.25, 1.1.1.282
   3-Dehydroshikimate + H+ + NADPH ⇌ NADP+ + Shikimate  (cytosol)
   Genes: aroE or ydiB

5. Shikimate kinase, EC 2.7.1.71
   ATP + Shikimate → ADP + H+ + Shikimate 5-phosphate  (cytosol)
   Genes: aroK or aroL

6. 3-phosphoshikimate 1-carboxyvinyltransferase, EC 2.5.1.19
   Phosphoenolpyruvate + Shikimate 5-phosphate ⇌ 5-O-(1-Carboxyvinyl)-3-phosphoshikimate + Phosphate  (cytosol)
   Genes: aroA

7. Chorismate synthase, EC 4.2.3.5
   5-O-(1-Carboxyvinyl)-3-phosphoshikimate → Chorismate + Phosphate  (cytosol)
   Genes: aroC

8. Anthranilate synthase, EC 4.1.3.27
   Chorismate + L-Glutamine → Anthranilate + L-Glutamate + H+ + Pyruvate  (cytosol)
   Genes: trpD and trpE

9. Acetyl-CoA:anthranilate acetyltransferase
   Acetyl-CoA + Anthranilate → N-Acetylanthranilate + CoA  (cytosol)
   Genes: nhoA

10. Anthranilate phosphoribosyltransferase, EC 2.4.2.18
   Anthranilate + 5-Phospho-alpha-D-ribose 1-diphosphate → Diphosphate + N-(5-Phospho-D-ribosyl)anthranilate  (cytosol)
   Genes: trpD

11. Phosphoribosylanthranilate isomerase (irreversible), EC 5.3.1.24
   N-(5-Phospho-D-ribosyl)anthranilate → 1-(2-Carboxyphenylamino)-1-deoxy-D-ribulose 5-phosphate  (cytosol)
   Genes: trpC

12. Indole-3-glycerol-phosphate synthase, EC 4.1.1.48
   1-(2-Carboxyphenylamino)-1-deoxy-D-ribulose 5-phosphate + H+ → C'-(3-Indolyl)-glycerol 3-phosphate + CO2 + H2O  (cytosol)
   Genes: trpC

13. Tryptophan synthase (indoleglycerol phosphate), EC 4.2.1.20
   C'-(3-Indolyl)-glycerol 3-phosphate + L-Serine → Glyceraldehyde 3-phosphate + H2O + L-Tryptophan  (cytosol)
   Genes: trpA and trpB

14. Tryptophanase (L-tryptophan), EC 4.1.99.1
   H2O + L-Tryptophan ⇌ Indole + Ammonium + Pyruvate  (cytosol)
   Genes: tnaA

15. Tryptophan synthase (indole), EC 4.2.1.122, 4.2.1.20
   Indole + L-Serine → H2O + L-Tryptophan  (cytosol)
   Genes: trpA and trpB

16. Tryptophan synthase (indoleglycerol phosphate), EC 4.1.2.8, 4.2.1.20
   C'-(3-Indolyl)-glycerol 3-phosphate → Glyceraldehyde 3-phosphate + Indole  (cytosol)
   Genes: trpA and trpB

17. Phenylalanine transaminase, EC 2.6.1.1, 2.6.1.5, 2.6.1.57
   2-Oxoglutarate + L-Phenylalanine ⇌ L-Glutamate + Phenylpyruvate  (cytosol)
   Genes: tyrB or aspC or ilvE

18. Tyrosine transaminase, EC 2.6.1.1, 2.6.1.5, 2.6.1.57
   2-Oxoglutarate + L-Tyrosine ⇌ 3-(4-Hydroxyphenyl)pyruvate + L-Glutamate  (cytosol)
   Genes: tyrB or aspC or ilvE

19. Chorismate mutase, EC 5.4.99.5
   Chorismate → Prephenate  (cytosol)
   Genes: pheA or tyrA

20. Prephenate dehydrogenase, EC 1.3.1.12
   NAD+ + Prephenate → 3-(4-Hydroxyphenyl)pyruvate + CO2 + NADH  (cytosol)
   Genes: tyrA

21. Prephenate dehydratase, EC 4.2.1.51, 4.2.1.91
   H+ + Prephenate → CO2 + H2O + Phenylpyruvate  (cytosol)
   Genes: pheA

22. Quinate dehydrogenase, EC 1.1.1.24, 1.1.1.282
   NAD+ + Quinate → 3-Dehydroquinate + 2 H+ + NADH  (cytosol)
   Genes: ydiB

23. Quinate dehydrogenase (NADP)
   NADP+ + Quinate → 3-Dehydroquinate + 2 H+ + NADPH  (cytosol)
   Genes: ydiB

24. Phospho-L-tyrosine phosphatase (periplasmic)
   H2O + Phosphotyrosine → Phosphate + L-Tyrosine  (periplasm)
   Genes: aphA

Genes: nhoA, trpD, trpE, pheA, tyrA, aroC, aroF, aroG, aroH, aroB, aroD, trpC, tyrB, aspC, ilvE, aroA, ydiB, aroE, aroK, aroL, tnaA, trpA, trpB, aphA